Pathway: Biosynthesis of secondary metabolites - Thermoanaerobacter brockii (part 1 of 2)
KEGG pathway tbo01110
Organism: Thermoanaerobacter brockii (Prokaryotes > Bacteria > Clostridia > Thermoanaerobacter)
Projected from a reference pathway through KEGG orthologs, so not all of it need apply to this organism.
Class: Pathway map

Valine/isoleucine biosynthesis, pyruvate => valine / 2-oxobutanoate => isoleucine (module M00019, complete in this genome):
(1) Pyruvate <=> (S)-2-Acetolactate. (S)-2-Acetolactate + CO2 <=> 2 Pyruvate (R00226, EC 2.2.1.6). Catalysed by acetolactate synthase I/II/III large subunit: Thebr_0020; acetolactate synthase I/III small subunit: Thebr_0013.
(2) (S)-2-Acetolactate <=> 3-Hydroxy-3-methyl-2-oxobutanoic acid (R05071, EC 1.1.1.86). Catalysed by ketol-acid reductoisomerase: Thebr_0014.
(3) 3-Hydroxy-3-methyl-2-oxobutanoic acid <=> (R)-2,3-Dihydroxy-3-methylbutanoate. (R)-2,3-Dihydroxy-3-methylbutanoate + NADP+ <=> 3-Hydroxy-3-methyl-2-oxobutanoic acid + NADPH + H+ (R04440, EC 1.1.1.86). Catalysed by ketol-acid reductoisomerase: Thebr_0014.
  Alternative to steps 2-3: (S)-2-Acetolactate => (R)-2,3-Dihydroxy-3-methylbutanoate. (R)-2,3-Dihydroxy-3-methylbutanoate + NADP+ <=> (S)-2-Acetolactate + NADPH + H+ (R04439, EC 1.1.1.86). Catalysed by ketol-acid reductoisomerase: Thebr_0014.
(4) (R)-2,3-Dihydroxy-3-methylbutanoate <=> 3-Methyl-2-oxobutanoic acid. (R)-2,3-Dihydroxy-3-methylbutanoate <=> 3-Methyl-2-oxobutanoic acid + H2O (R04441, EC 4.2.1.9). Catalysed by dihydroxy-acid dehydratase: Thebr_0019.
(5) 3-Methyl-2-oxobutanoic acid <=> L-Valine. L-Valine + 2-Oxoglutarate <=> 3-Methyl-2-oxobutanoic acid + L-Glutamate (R01214, EC 2.6.1.42). Catalysed by branched-chain amino acid aminotransferase: Thebr_1448.
(6) New starting compound: 2-Oxobutanoate <=> (S)-2-Aceto-2-hydroxybutanoate. Pyruvate + 2-Oxobutanoate <=> (S)-2-Aceto-2-hydroxybutanoate + CO2 (R08648, EC 2.2.1.6). Catalysed by acetolactate synthase I/II/III large subunit: Thebr_0020; acetolactate synthase I/III small subunit: Thebr_0013.
(7) (S)-2-Aceto-2-hydroxybutanoate <=> (R)-3-Hydroxy-3-methyl-2-oxopentanoate (R05069, EC 1.1.1.86). Catalysed by ketol-acid reductoisomerase: Thebr_0014.
(8) (R)-3-Hydroxy-3-methyl-2-oxopentanoate <=> (R)-2,3-Dihydroxy-3-methylpentanoate. (R)-2,3-Dihydroxy-3-methylpentanoate + NADP+ <=> (R)-3-Hydroxy-3-methyl-2-oxopentanoate + NADPH + H+ (R05068, EC 1.1.1.86). Catalysed by ketol-acid reductoisomerase: Thebr_0014.
(9) (R)-2,3-Dihydroxy-3-methylpentanoate <=> (S)-3-Methyl-2-oxopentanoic acid. (R)-2,3-Dihydroxy-3-methylpentanoate <=> (S)-3-Methyl-2-oxopentanoic acid + H2O (R05070, EC 4.2.1.9). Catalysed by dihydroxy-acid dehydratase: Thebr_0019.
(10) (S)-3-Methyl-2-oxopentanoic acid <=> L-Isoleucine. L-Isoleucine + 2-Oxoglutarate <=> (S)-3-Methyl-2-oxopentanoic acid + L-Glutamate (R02199, EC 2.6.1.42). Catalysed by branched-chain amino acid aminotransferase: Thebr_1448.

Histidine biosynthesis, PRPP => histidine (module M00026, complete in this genome):
(1) 5-Phospho-alpha-D-ribose 1-diphosphate <=> 1-(5-Phospho-D-ribosyl)-ATP. 1-(5-Phospho-D-ribosyl)-ATP + Diphosphate <=> ATP + 5-Phospho-alpha-D-ribose 1-diphosphate (R01071, EC 2.4.2.17). Catalysed by ATP phosphoribosyltransferase: Thebr_0530; ATP phosphoribosyltransferase regulatory subunit: Thebr_0529.
(2) 1-(5-Phospho-D-ribosyl)-ATP <=> Phosphoribosyl-AMP. 1-(5-Phospho-D-ribosyl)-ATP + H2O <=> Phosphoribosyl-AMP + Diphosphate (R04035, EC 3.6.1.31). Catalysed by phosphoribosyl-AMP cyclohydrolase / phosphoribosyl-ATP pyrophosphohydrolase: Thebr_0537.
(3) Phosphoribosyl-AMP <=> 5-(5-Phospho-D-ribosylaminoformimino)-1-(5-phosphoribosyl)-imidazole-4-carboxamide. Phosphoribosyl-AMP + H2O <=> 5-(5-Phospho-D-ribosylaminoformimino)-1-(5-phosphoribosyl)-imidazole-4-carboxamide (R04037, EC 3.5.4.19). Catalysed by phosphoribosyl-AMP cyclohydrolase / phosphoribosyl-ATP pyrophosphohydrolase: Thebr_0537.
(4) 5-(5-Phospho-D-ribosylaminoformimino)-1-(5-phosphoribosyl)-imidazole-4-carboxamide <=> N-(5'-Phospho-D-1'-ribulosylformimino)-5-amino-1-(5''-phospho-D-ribosyl)-4-imidazolecarboxamide (R04640, EC 5.3.1.16). Catalysed by phosphoribosylformimino-5-aminoimidazole carboxamide ribotide isomerase: Thebr_0535.
(5) N-(5'-Phospho-D-1'-ribulosylformimino)-5-amino-1-(5''-phospho-D-ribosyl)-4-imidazolecarboxamide <=> D-erythro-1-(Imidazol-4-yl)glycerol 3-phosphate. N-(5'-Phospho-D-1'-ribulosylformimino)-5-amino-1-(5''-phospho-D-ribosyl)-4-imidazolecarboxamide + L-Glutamine <=> D-erythro-1-(Imidazol-4-yl)glycerol 3-phosphate + 1-(5'-Phosphoribosyl)-5-amino-4-imidazolecarboxamide + L-Glutamate (R04558, EC 4.3.2.10). Catalysed by imidazole glycerol-phosphate synthase subunit HisF: Thebr_0536; imidazole glycerol-phosphate synthase subunit HisH: Thebr_0534.
(6) D-erythro-1-(Imidazol-4-yl)glycerol 3-phosphate <=> 3-(Imidazol-4-yl)-2-oxopropyl phosphate. D-erythro-1-(Imidazol-4-yl)glycerol 3-phosphate <=> 3-(Imidazol-4-yl)-2-oxopropyl phosphate + H2O (R03457, EC 4.2.1.19). Catalysed by imidazoleglycerol-phosphate dehydratase: Thebr_0533.
(7) 3-(Imidazol-4-yl)-2-oxopropyl phosphate <=> L-Histidinol phosphate. L-Histidinol phosphate + 2-Oxoglutarate <=> 3-(Imidazol-4-yl)-2-oxopropyl phosphate + L-Glutamate (R03243, EC 2.6.1.9). Catalysed by histidinol-phosphate aminotransferase: Thebr_0532.
(8) L-Histidinol phosphate <=> L-Histidinol. L-Histidinol phosphate + H2O <=> L-Histidinol + Orthophosphate (R03013, EC 3.1.3.15). Catalysed by histidinol-phosphatase (PHP family): Thebr_0152.
(9) L-Histidinol <=> L-Histidinal. L-Histidinol + NAD+ <=> L-Histidinal + NADH + H+ (R03012, EC 1.1.1.23). Catalysed by histidinol dehydrogenase: Thebr_0531.
(10) L-Histidinal <=> L-Histidine. L-Histidinal + H2O + NAD+ <=> L-Histidine + NADH + H+ (R01163, EC 1.1.1.23). Catalysed by histidinol dehydrogenase: Thebr_0531.

Shikimate pathway, phosphoenolpyruvate + erythrose-4P => chorismate (module M00022, complete in this genome):
(1) Phosphoenolpyruvate + D-Erythrose 4-phosphate <=> 2-Dehydro-3-deoxy-D-arabino-heptonate 7-phosphate. Phosphoenolpyruvate + D-Erythrose 4-phosphate + H2O <=> 2-Dehydro-3-deoxy-D-arabino-heptonate 7-phosphate + Orthophosphate (R01826, EC 2.5.1.54). Catalysed by 3-deoxy-7-phosphoheptulonate synthase: Thebr_0920, Thebr_1010.
(2) 2-Dehydro-3-deoxy-D-arabino-heptonate 7-phosphate <=> 3-Dehydroquinate. 2-Dehydro-3-deoxy-D-arabino-heptonate 7-phosphate <=> 3-Dehydroquinate + Orthophosphate (R03083, EC 4.2.3.4). Catalysed by 3-dehydroquinate synthase: Thebr_1008.
(3) 3-Dehydroquinate <=> 3-Dehydroshikimate. 3-Dehydroquinate <=> 3-Dehydroshikimate + H2O (R03084, EC 4.2.1.10). Catalysed by 3-dehydroquinate dehydratase II: Thebr_1111.
(4) 3-Dehydroshikimate <=> Shikimate. Shikimate + NADP+ <=> 3-Dehydroshikimate + NADPH + H+ (R02413, EC 1.1.1.25). Catalysed by shikimate dehydrogenase: Thebr_1093.
(5) Shikimate <=> Shikimate 3-phosphate. ATP + Shikimate <=> ADP + Shikimate 3-phosphate (R02412, EC 2.7.1.71). Catalysed by shikimate kinase: Thebr_1107.
(6) Shikimate 3-phosphate <=> 5-O-(1-Carboxyvinyl)-3-phosphoshikimate. Phosphoenolpyruvate + Shikimate 3-phosphate <=> Orthophosphate + 5-O-(1-Carboxyvinyl)-3-phosphoshikimate (R03460, EC 2.5.1.19). Catalysed by 3-phosphoshikimate 1-carboxyvinyltransferase: Thebr_1012.
(7) 5-O-(1-Carboxyvinyl)-3-phosphoshikimate <=> Chorismate. 5-O-(1-Carboxyvinyl)-3-phosphoshikimate <=> Chorismate + Orthophosphate (R01714, EC 4.2.3.5). Catalysed by chorismate synthase: Thebr_0789.

Tryptophan biosynthesis, chorismate => tryptophan (module M00023, complete in this genome):
(1) Chorismate <=> Anthranilate. Chorismate + Ammonia <=> Anthranilate + Pyruvate + H2O (R00985, EC 4.1.3.27). Catalysed by anthranilate synthase component I: Thebr_0913; anthranilate synthase component II: Thebr_0914. Alternatively: Chorismate + L-Glutamine <=> Anthranilate + Pyruvate + L-Glutamate (R00986, EC 4.1.3.27). Catalysed by anthranilate synthase component I: Thebr_0913; anthranilate synthase component II: Thebr_0914.
(2) Anthranilate <=> N-(5-Phospho-D-ribosyl)anthranilate. N-(5-Phospho-D-ribosyl)anthranilate + Diphosphate <=> Anthranilate + 5-Phospho-alpha-D-ribose 1-diphosphate (R01073, EC 2.4.2.18). Catalysed by anthranilate phosphoribosyltransferase: Thebr_0915.
(3) N-(5-Phospho-D-ribosyl)anthranilate <=> 1-(2-Carboxyphenylamino)-1-deoxy-D-ribulose 5-phosphate (R03509, EC 5.3.1.24). Catalysed by phosphoribosylanthranilate isomerase: Thebr_0917.
(4) 1-(2-Carboxyphenylamino)-1-deoxy-D-ribulose 5-phosphate <=> Indoleglycerol phosphate. 1-(2-Carboxyphenylamino)-1-deoxy-D-ribulose 5-phosphate <=> Indoleglycerol phosphate + CO2 + H2O (R03508, EC 4.1.1.48). Catalysed by indole-3-glycerol phosphate synthase: Thebr_0916.
(5) Indoleglycerol phosphate <=> L-Tryptophan. L-Serine + Indoleglycerol phosphate <=> L-Tryptophan + D-Glyceraldehyde 3-phosphate + H2O (R02722, EC 4.2.1.20). Catalysed by tryptophan synthase alpha chain: Thebr_0919; tryptophan synthase beta chain: Thebr_0918.

Threonine biosynthesis, aspartate => homoserine => threonine (module M00018, complete in this genome):
(1) L-Aspartate <=> 4-Phospho-L-aspartate. ATP + L-Aspartate <=> ADP + 4-Phospho-L-aspartate (R00480, EC 2.7.2.4). Catalysed by aspartate kinase: Thebr_1227.
(2) 4-Phospho-L-aspartate <=> L-Aspartate 4-semialdehyde. L-Aspartate 4-semialdehyde + Orthophosphate + NADP+ <=> 4-Phospho-L-aspartate + NADPH + H+ (R02291, EC 1.2.1.11). Catalysed by aspartate-semialdehyde dehydrogenase: Thebr_1537.
(3) L-Aspartate 4-semialdehyde <=> L-Homoserine. L-Homoserine + NAD+ <=> L-Aspartate 4-semialdehyde + NADH + H+ (R01773, EC 1.1.1.3). Catalysed by homoserine dehydrogenase: Thebr_0146, Thebr_0513. Alternatively: L-Homoserine + NADP+ <=> L-Aspartate 4-semialdehyde + NADPH + H+ (R01775, EC 1.1.1.3). Catalysed by homoserine dehydrogenase: Thebr_0146, Thebr_0513.
(4) L-Homoserine <=> O-Phospho-L-homoserine. ATP + L-Homoserine <=> ADP + O-Phospho-L-homoserine (R01771, EC 2.7.1.39). Catalysed by homoserine kinase: Thebr_0148.
(5) O-Phospho-L-homoserine <=> L-Threonine. O-Phospho-L-homoserine + H2O <=> L-Threonine + Orthophosphate (R01466, EC 4.2.3.1). Catalysed by threonine synthase: Thebr_0147.

Leucine biosynthesis, 2-oxoisovalerate => 2-oxoisocaproate (module M00432, complete in this genome):
(1) 3-Methyl-2-oxobutanoic acid + Acetyl-CoA <=> alpha-Isopropylmalate. alpha-Isopropylmalate + CoA <=> Acetyl-CoA + 3-Methyl-2-oxobutanoic acid + H2O (R01213, EC 2.3.3.13). Catalysed by 2-isopropylmalate synthase: Thebr_0015, Thebr_0708.
(2) alpha-Isopropylmalate <=> (2R,3S)-3-Isopropylmalate. alpha-Isopropylmalate <=> 2-Isopropylmaleate + H2O (R03968, EC 4.2.1.33). Catalysed by 3-isopropylmalate/(R)-2-methylmalate dehydratase large subunit: Thebr_0016; 3-isopropylmalate/(R)-2-methylmalate dehydratase small subunit: Thebr_0017. Then: (2R,3S)-3-Isopropylmalate <=> 2-Isopropylmaleate + H2O (R04001, EC 4.2.1.33). Catalysed by 3-isopropylmalate/(R)-2-methylmalate dehydratase large subunit: Thebr_0016; 3-isopropylmalate/(R)-2-methylmalate dehydratase small subunit: Thebr_0017.
(3) (2R,3S)-3-Isopropylmalate => 4-Methyl-2-oxopentanoate. (2R,3S)-3-Isopropylmalate + NAD+ <=> (2S)-2-Isopropyl-3-oxosuccinate + NADH + H+ (R04426, EC 1.1.1.85). Catalysed by 3-isopropylmalate dehydrogenase: Thebr_0018. Then: 4-Methyl-2-oxopentanoate + CO2 <=> (2S)-2-Isopropyl-3-oxosuccinate (R01652). Non-enzymatic.

dTDP-L-Rha biosynthesis, Glc-1P => dTDP-L-Rha (module M00793, complete in this genome):
(1) D-Glucose 1-phosphate <=> dTDP-glucose. dTTP + D-Glucose 1-phosphate <=> Diphosphate + dTDP-glucose (R02328, EC 2.7.7.24). Catalysed by glucose-1-phosphate thymidylyltransferase: Thebr_1669.
(2) dTDP-glucose <=> dTDP-4-oxo-6-deoxy-D-glucose. dTDP-glucose <=> dTDP-4-oxo-6-deoxy-D-glucose + H2O (R06513, EC 4.2.1.46). Catalysed by dTDP-glucose 4,6-dehydratase: Thebr_1670.
(3) dTDP-4-oxo-6-deoxy-D-glucose <=> dTDP-4-dehydro-beta-L-rhamnose (R06514, EC 5.1.3.13). Catalysed by dTDP-4-dehydrorhamnose 3,5-epimerase: Thebr_1667.
(4) dTDP-4-dehydro-beta-L-rhamnose <=> dTDP-L-rhamnose. dTDP-L-rhamnose + NADP+ <=> dTDP-4-dehydro-beta-L-rhamnose + NADPH + H+ (R02777, EC 1.1.1.133). Catalysed by dTDP-4-dehydrorhamnose reductase: Thebr_1668.

Cysteine biosynthesis, serine => cysteine (module M00021, complete in this genome):
(1) L-Serine <=> O-Acetyl-L-serine. L-Serine + Acetyl-CoA <=> O-Acetyl-L-serine + CoA (R00586, EC 2.3.1.30). Catalysed by serine O-acetyltransferase: Thebr_0362.
(2) O-Acetyl-L-serine + Hydrogen sulfide <=> L-Cysteine. O-Acetyl-L-serine + Hydrogen sulfide <=> L-Cysteine + Acetate (R00897, EC 2.5.1.47). Catalysed by cysteine synthase: Thebr_0287, Thebr_1034.

Riboflavin biosynthesis, plants and bacteria, GTP => riboflavin/FMN/FAD (module M00125, partly present):
(1) GTP <=> 2,5-Diamino-6-(5-phospho-D-ribosylamino)pyrimidin-4(3H)-one. GTP + 4 H2O <=> Formate + 2,5-Diamino-6-(5-phospho-D-ribosylamino)pyrimidin-4(3H)-one + 2 Orthophosphate (R00425, EC 3.5.4.25). Catalysed by 3,4-dihydroxy 2-butanone 4-phosphate synthase / GTP cyclohydrolase II: Thebr_0023.
(2) 2,5-Diamino-6-(5-phospho-D-ribosylamino)pyrimidin-4(3H)-one <=> 5-Amino-6-(5'-phosphoribosylamino)uracil. 2,5-Diamino-6-(5-phospho-D-ribosylamino)pyrimidin-4(3H)-one + H2O <=> 5-Amino-6-(5'-phosphoribosylamino)uracil + Ammonia (R03459, EC 3.5.4.26). Catalysed by diaminohydroxyphosphoribosylaminopyrimidine deaminase / 5-amino-6-(5-phosphoribosylamino)uracil reductase: Thebr_0021.
(3) 5-Amino-6-(5'-phosphoribosylamino)uracil <=> 5-Amino-6-(5'-phospho-D-ribitylamino)uracil. 5-Amino-6-(5'-phospho-D-ribitylamino)uracil + NADP+ <=> 5-Amino-6-(5'-phosphoribosylamino)uracil + NADPH + H+ (R03458, EC 1.1.1.193). Catalysed by diaminohydroxyphosphoribosylaminopyrimidine deaminase / 5-amino-6-(5-phosphoribosylamino)uracil reductase: Thebr_0021.
(4) 5-Amino-6-(5'-phospho-D-ribitylamino)uracil <=> 5-Amino-6-(1-D-ribitylamino)uracil. Reaction R07280. No gene is listed for this step.
(5) New starting compound: D-Ribulose 5-phosphate <=> L-3,4-Dihydroxybutan-2-one 4-phosphate. D-Ribulose 5-phosphate <=> L-3,4-Dihydroxybutan-2-one 4-phosphate + Formate (R07281, EC 4.1.99.12). Catalysed by 3,4-dihydroxy 2-butanone 4-phosphate synthase / GTP cyclohydrolase II: Thebr_0023.
(6) 5-Amino-6-(1-D-ribitylamino)uracil + L-3,4-Dihydroxybutan-2-one 4-phosphate <=> 6,7-Dimethyl-8-(D-ribityl)lumazine. 5-Amino-6-(1-D-ribitylamino)uracil + L-3,4-Dihydroxybutan-2-one 4-phosphate <=> 6,7-Dimethyl-8-(D-ribityl)lumazine + 2 H2O + Orthophosphate (R04457, EC 2.5.1.78). Catalysed by 6,7-dimethyl-8-ribityllumazine synthase: Thebr_0024.
(7) 6,7-Dimethyl-8-(D-ribityl)lumazine <=> Riboflavin. 2 6,7-Dimethyl-8-(D-ribityl)lumazine <=> Riboflavin + 5-Amino-6-(1-D-ribitylamino)uracil (R00066, EC 2.5.1.9). Catalysed by riboflavin synthase: Thebr_0022.
(8) Riboflavin <=> FMN. ATP + Riboflavin <=> ADP + FMN (R00549, EC 2.7.1.26). Catalysed by riboflavin kinase / FMN adenylyltransferase: Thebr_1234.
(9) FMN <=> FAD. ATP + FMN <=> Diphosphate + FAD (R00161, EC 2.7.7.2). Catalysed by riboflavin kinase / FMN adenylyltransferase: Thebr_1234.

C5 isoprenoid biosynthesis, non-mevalonate pathway (module M00096, partly present):
(1) D-Glyceraldehyde 3-phosphate + Pyruvate <=> 1-Deoxy-D-xylulose 5-phosphate. Pyruvate + D-Glyceraldehyde 3-phosphate <=> 1-Deoxy-D-xylulose 5-phosphate + CO2 (R05636, EC 2.2.1.7). Catalysed by 1-deoxy-D-xylulose-5-phosphate synthase: Thebr_1130.
(2) 1-Deoxy-D-xylulose 5-phosphate <=> 2-C-Methyl-D-erythritol 4-phosphate. 2-C-Methyl-D-erythritol 4-phosphate + NADP+ <=> 1-Deoxy-D-xylulose 5-phosphate + NADPH + H+ (R05688, EC 1.1.1.267). Catalysed by 1-deoxy-D-xylulose-5-phosphate reductoisomerase: Thebr_1247.
(3) 2-C-Methyl-D-erythritol 4-phosphate <=> 4-(Cytidine 5'-diphospho)-2-C-methyl-D-erythritol. 2-C-Methyl-D-erythritol 4-phosphate + CTP <=> 4-(Cytidine 5'-diphospho)-2-C-methyl-D-erythritol + Diphosphate (R05633, EC 2.7.7.60). Catalysed by 2-C-methyl-D-erythritol 4-phosphate cytidylyltransferase: Thebr_0356.
(4) 4-(Cytidine 5'-diphospho)-2-C-methyl-D-erythritol <=> 2-Phospho-4-(cytidine 5'-diphospho)-2-C-methyl-D-erythritol. 4-(Cytidine 5'-diphospho)-2-C-methyl-D-erythritol + ATP <=> 2-Phospho-4-(cytidine 5'-diphospho)-2-C-methyl-D-erythritol + ADP (R05634, EC 2.7.1.148). Catalysed by 4-diphosphocytidyl-2-C-methyl-D-erythritol kinase: Thebr_0182.
(5) 2-Phospho-4-(cytidine 5'-diphospho)-2-C-methyl-D-erythritol <=> 2-C-Methyl-D-erythritol 2,4-cyclodiphosphate. 2-Phospho-4-(cytidine 5'-diphospho)-2-C-methyl-D-erythritol <=> 2-C-Methyl-D-erythritol 2,4-cyclodiphosphate + CMP (R05637, EC 4.6.1.12). Catalysed by 2-C-methyl-D-erythritol 2,4-cyclodiphosphate synthase: Thebr_0358.
(6) 2-C-Methyl-D-erythritol 2,4-cyclodiphosphate <=> 1-Hydroxy-2-methyl-2-butenyl 4-diphosphate. 2-C-Methyl-D-erythritol 2,4-cyclodiphosphate + 2 Reduced ferredoxin <=> 1-Hydroxy-2-methyl-2-butenyl 4-diphosphate + H2O + 2 Oxidized ferredoxin (R08689, EC 1.17.7.1). Catalysed by (E)-4-hydroxy-3-methylbut-2-enyl-diphosphate synthase: Thebr_1245. Alternatively: 1-Hydroxy-2-methyl-2-butenyl 4-diphosphate + H2O + Oxidized flavodoxin <=> 2-C-Methyl-D-erythritol 2,4-cyclodiphosphate + Reduced flavodoxin (R10859, EC 1.17.7.3). Catalysed by (E)-4-hydroxy-3-methylbut-2-enyl-diphosphate synthase: Thebr_1245.
(7) 1-Hydroxy-2-methyl-2-butenyl 4-diphosphate <=> Isopentenyl diphosphate. 1-Hydroxy-2-methyl-2-butenyl 4-diphosphate + 2 Reduced ferredoxin + 2 H+ <=> Isopentenyl diphosphate + 2 Oxidized ferredoxin + H2O (R05884, EC 1.17.7.4). Catalysed by 4-hydroxy-3-methylbut-2-en-1-yl diphosphate reductase: Thebr_1198.
(8) Isopentenyl diphosphate <=> Dimethylallyl diphosphate. Reaction R01123. No gene is listed for this step.

Lysine biosynthesis, DAP aminotransferase pathway, aspartate => lysine (module M00527, partly present):
(1) L-Aspartate <=> 4-Phospho-L-aspartate. Reaction R00480 (Thebr_1227), as in step 1 of module M00018.
(2) 4-Phospho-L-aspartate <=> L-Aspartate 4-semialdehyde. Reaction R02291 (Thebr_1537), as in step 2 of module M00018.
(3) L-Aspartate 4-semialdehyde <=> (2S,4S)-4-Hydroxy-2,3,4,5-tetrahydrodipicolinate. L-Aspartate 4-semialdehyde + Pyruvate <=> (2S,4S)-4-Hydroxy-2,3,4,5-tetrahydrodipicolinate + H2O (R10147, EC 4.3.3.7). Catalysed by 4-hydroxy-tetrahydrodipicolinate synthase: Thebr_1538.
(4) (2S,4S)-4-Hydroxy-2,3,4,5-tetrahydrodipicolinate <=> 2,3,4,5-Tetrahydrodipicolinate. 2,3,4,5-Tetrahydrodipicolinate + NAD+ + H2O <=> (2S,4S)-4-Hydroxy-2,3,4,5-tetrahydrodipicolinate + NADH + H+ (R04198, EC 1.17.1.8). Catalysed by 4-hydroxy-tetrahydrodipicolinate reductase: Thebr_1539. Alternatively: 2,3,4,5-Tetrahydrodipicolinate + NADP+ + H2O <=> (2S,4S)-4-Hydroxy-2,3,4,5-tetrahydrodipicolinate + NADPH + H+ (R04199, EC 1.17.1.8). Catalysed by 4-hydroxy-tetrahydrodipicolinate reductase: Thebr_1539.
(5) 2,3,4,5-Tetrahydrodipicolinate <=> LL-2,6-Diaminoheptanedioate. Reaction R07613. No gene is listed for this step.
(6) LL-2,6-Diaminoheptanedioate <=> meso-2,6-Diaminoheptanedioate (R02735, EC 5.1.1.7). Catalysed by diaminopimelate epimerase: Thebr_1356.
(7) meso-2,6-Diaminoheptanedioate <=> L-Lysine. meso-2,6-Diaminoheptanedioate <=> L-Lysine + CO2 (R00451, EC 4.1.1.20). Catalysed by diaminopimelate decarboxylase: Thebr_0574.

Ornithine-ammonia cycle (module M00978, partly present):
(1) Ammonia <=> L-Glutamine. ATP + L-Glutamate + Ammonia <=> ADP + Orthophosphate + L-Glutamine (R00253, EC 6.3.1.2). Catalysed by glutamine synthetase: Thebr_1532, Thebr_1706.
(2) L-Glutamine <=> Carbamoyl phosphate. 2 ATP + L-Glutamine + HCO3- + H2O <=> 2 ADP + Orthophosphate + L-Glutamate + Carbamoyl phosphate (R00575, EC 6.3.5.5). Catalysed by carbamoyl-phosphate synthase large subunit: Thebr_0234; carbamoyl-phosphate synthase small subunit: Thebr_0233.
(3) Carbamoyl phosphate <=> L-Citrulline. Carbamoyl phosphate + L-Ornithine <=> Orthophosphate + L-Citrulline (R01398, EC 2.1.3.3). Catalysed by ornithine carbamoyltransferase: Thebr_1793.
(4) L-Citrulline <=> N-(L-Arginino)succinate. ATP + L-Citrulline + L-Aspartate <=> AMP + Diphosphate + N-(L-Arginino)succinate (R01954, EC 6.3.4.5). Catalysed by argininosuccinate synthase: Thebr_0235.
(5) N-(L-Arginino)succinate <=> L-Arginine. N-(L-Arginino)succinate <=> Fumarate + L-Arginine (R01086, EC 4.3.2.1). Catalysed by argininosuccinate lyase: Thebr_0236.
(6) L-Arginine <=> CO2 + Ammonia. Reaction R13308. No gene is listed for this step.

Pantothenate biosynthesis, valine/L-aspartate => pantothenate (module M00119, partly present):
(1) L-Valine <=> 3-Methyl-2-oxobutanoic acid. Reaction R01214 (Thebr_1448), as in step 5 of module M00019.
(2) 3-Methyl-2-oxobutanoic acid <=> 2-Dehydropantoate. 5,10-Methylenetetrahydrofolate + 3-Methyl-2-oxobutanoic acid + H2O <=> Tetrahydrofolate + 2-Dehydropantoate (R01226, EC 2.1.2.11). Catalysed by 3-methyl-2-oxobutanoate hydroxymethyltransferase: Thebr_1855.
(3) 2-Dehydropantoate <=> (R)-Pantoate. Reaction R02472. No gene is listed for this step.
(4) New starting compound: L-Aspartate <=> beta-Alanine. L-Aspartate <=> beta-Alanine + CO2 (R00489, EC 4.1.1.11). Catalysed by aspartate 1-decarboxylase: Thebr_1857.
(5) (R)-Pantoate + beta-Alanine <=> Pantothenate. ATP + (R)-Pantoate + beta-Alanine <=> AMP + Diphosphate + Pantothenate (R02473, EC 6.3.2.1). Catalysed by pantoate--beta-alanine ligase: Thebr_1856.

Phenylalanine biosynthesis, chorismate => phenylpyruvate => phenylalanine (module M00024, partly present):
(1) Chorismate <=> Prephenate (R01715, EC 5.4.99.5). Catalysed by chorismate mutase: Thebr_1195; chorismate mutase: Thebr_0145.
(2) Prephenate <=> Phenylpyruvate. Prephenate <=> Phenylpyruvate + H2O + CO2 (R01373, EC 4.2.1.51). Catalysed by prephenate dehydratase: Thebr_1009.
(3) Phenylpyruvate <=> L-Phenylalanine. L-Phenylalanine + 2-Oxoglutarate <=> Phenylpyruvate + L-Glutamate (R00694, EC 2.6.1.1, 2.6.1.9). Catalysed by aspartate aminotransferase: Thebr_1213; histidinol-phosphate aminotransferase: Thebr_0532.

C10-C20 isoprenoid biosynthesis, bacteria (module M00364, partly present):
(1) Dimethylallyl diphosphate + Isopentenyl diphosphate <=> Geranyl diphosphate. Dimethylallyl diphosphate + Isopentenyl diphosphate <=> Diphosphate + Geranyl diphosphate (R01658, EC 2.5.1.1). Catalysed by geranylgeranyl diphosphate synthase, type II: Thebr_1128.
(2) Geranyl diphosphate + Isopentenyl diphosphate <=> trans,trans-Farnesyl diphosphate. Geranyl diphosphate + Isopentenyl diphosphate <=> Diphosphate + trans,trans-Farnesyl diphosphate (R02003, EC 2.5.1.10). Catalysed by geranylgeranyl diphosphate synthase, type II: Thebr_1128.
(3) trans,trans-Farnesyl diphosphate + Isopentenyl diphosphate <=> Geranylgeranyl diphosphate. trans,trans-Farnesyl diphosphate + Isopentenyl diphosphate <=> Diphosphate + Geranylgeranyl diphosphate (R02061, EC 2.5.1.29). Catalysed by geranylgeranyl diphosphate synthase, type II: Thebr_1128.

Further reactions:
  L-Glutamate <=> L-Glutamyl-tRNA(Glu). tRNA(Glu) + L-Glutamate + ATP <=> L-Glutamyl-tRNA(Glu) + Diphosphate + AMP (R05578, EC 6.1.1.17). Catalysed by glutamyl-tRNA synthetase: Thebr_1454.
  5-Aminolevulinate <=> Porphobilinogen. 2 5-Aminolevulinate <=> Porphobilinogen + 2 H2O (R00036, EC 4.2.1.24). Catalysed by porphobilinogen synthase: Thebr_1937.
  Hydroxymethylbilane <=> Uroporphyrinogen III. Hydroxymethylbilane <=> Uroporphyrinogen III + H2O (R03165, EC 4.2.1.75). Catalysed by uroporphyrinogen III methyltransferase / synthase: Thebr_1938.
  Glycine <=> L-Serine. 5,10-Methylenetetrahydrofolate + Glycine + H2O <=> Tetrahydrofolate + L-Serine (R00945, EC 2.1.2.1). Catalysed by glycine hydroxymethyltransferase: Thebr_0539.
  Hydroxypyruvate <=> D-Glycerate. D-Glycerate + NAD+ <=> Hydroxypyruvate + NADH + H+ (R01388, EC 1.1.1.26). Catalysed by glyoxylate reductase: Thebr_0612, Thebr_0614.
  Glycine <=> Ammonia. Glycine + Tetrahydrofolate + NAD+ <=> 5,10-Methylenetetrahydrofolate + Ammonia + CO2 + NADH + H+ (R01221, EC 1.4.1.27). Catalysed by glycine cleavage system P protein (glycine dehydrogenase) subunit 1: Thebr_2038; glycine cleavage system P protein (glycine dehydrogenase) subunit 2: Thebr_2039; dihydrolipoyl dehydrogenase: Thebr_0807, Thebr_2034; glycine cleavage system T protein (aminomethyltransferase): Thebr_2036; glycine cleavage system H protein: Thebr_2037.
  D-Fructose 6-phosphate <=> D-Mannose 6-phosphate. D-Mannose 6-phosphate <=> D-Fructose 6-phosphate (R00772, EC 5.3.1.8). Catalysed by mannose-6-phosphate isomerase: Thebr_0765.
  D-Mannose 6-phosphate <=> D-Mannose 1-phosphate (R01818, EC 5.4.2.8). Catalysed by phosphomannomutase / phosphoglucomutase: Thebr_1593; mannose-1-phosphate guanylyltransferase / phosphomannomutase: Thebr_0544.
  D-Mannose 1-phosphate <=> GDP-mannose. GTP + D-Mannose 1-phosphate <=> Diphosphate + GDP-mannose (R00885, EC 2.7.7.13). Catalysed by mannose-1-phosphate guanylyltransferase: Thebr_2225; mannose-1-phosphate guanylyltransferase: Thebr_1665; mannose-1-phosphate guanylyltransferase / phosphomannomutase: Thebr_0544.
  Uroporphyrinogen III <=> Precorrin 2. 2 S-Adenosyl-L-methionine + Uroporphyrinogen III <=> 2 S-Adenosyl-L-homocysteine + Precorrin 2 (R03194, EC 2.1.1.107). Catalysed by uroporphyrinogen III methyltransferase / synthase: Thebr_1938.
  Precorrin 2 <=> Sirohydrochlorin. Precorrin 2 + NAD+ <=> Sirohydrochlorin + NADH + H+ (R03947, EC 1.3.1.76). Catalysed by precorrin-2 dehydrogenase: Thebr_1936.
  Anthraniloyl-CoA <=> 2-Methylquinolin-4-ol. Anthraniloyl-CoA + 2 Malonyl-CoA <=> 2-Methylquinolin-4-ol + 3 CO2 + 3 CoA (R12049, EC 2.3.1.-). Catalysed by acyl carrier protein: Thebr_1315.
  Indoleglycerol phosphate <=> Indole. Indoleglycerol phosphate <=> Indole + D-Glyceraldehyde 3-phosphate (R02340, EC 4.2.1.20). Catalysed by tryptophan synthase alpha chain: Thebr_0919; tryptophan synthase beta chain: Thebr_0918.
  L-Methionine <=> S-Adenosyl-L-methionine. Orthophosphate + Diphosphate + S-Adenosyl-L-methionine <=> ATP + L-Methionine + H2O (R00177, EC 2.5.1.6). Catalysed by S-adenosylmethionine synthetase: Thebr_1835.
  Citrate <=> cis-Aconitate. Citrate <=> cis-Aconitate + H2O (R01325, EC 4.2.1.3). Catalysed by aconitate hydratase A / 2-methylisocitrate dehydratase: Thebr_1866.
  cis-Aconitate <=> Isocitrate. Isocitrate <=> cis-Aconitate + H2O (R01900, EC 4.2.1.3). Catalysed by aconitate hydratase A / 2-methylisocitrate dehydratase: Thebr_1866.
  12,18-Didecarboxysiroheme <=> Fe-coproporphyrin III (R12001). Catalysed by Fe-coproporphyrin III synthase: Thebr_0426.
  L-Ornithine <=> D-Ornithine (R00672, EC 5.1.1.12). Catalysed by ornithine racemase: Thebr_1073.
  L-Arogenate <=> L-Phenylalanine. L-Arogenate <=> L-Phenylalanine + H2O + CO2 (R00691, EC 4.2.1.51). Catalysed by prephenate dehydratase: Thebr_1009.
  4,4'-Diaponeurosporenic acid <=> Glucosyl-4,4'-diaponeurosporenoate (R07655, EC 2.4.1.-). Catalysed by 4,4'-diaponeurosporenoate glycosyltransferase: Thebr_0728.
  trans,trans-Farnesyl diphosphate <=> di-trans,poly-cis-Undecaprenyl diphosphate. trans,trans-Farnesyl diphosphate + 8 Isopentenyl diphosphate <=> di-trans,poly-cis-Undecaprenyl diphosphate + 8 Diphosphate (R06447, EC 2.5.1.31). Catalysed by undecaprenyl diphosphate synthase: Thebr_1249.
  Acyl-carrier protein + Malonyl-CoA <=> Malonyl-[acyl-carrier protein]. Malonyl-CoA + Acyl-carrier protein <=> CoA + Malonyl-[acyl-carrier protein] (R01626, EC 2.3.1.39). Catalysed by [acyl-carrier-protein] S-malonyltransferase: Thebr_1317.
  cis-beta-D-Glucosyl-2-hydroxycinnamate <=> cis-2-Hydroxycinnamate. cis-beta-D-Glucosyl-2-hydroxycinnamate + H2O <=> cis-2-Hydroxycinnamate + D-Glucose (R04998, EC 3.2.1.21). Catalysed by beta-glucosidase: Thebr_1974, Thebr_2098.
  Malonyl-CoA <=> Dodecanoyl-[acyl-carrier protein]. Malonyl-CoA + Acetyl-CoA <=> Dodecanoyl-[acyl-carrier protein] (R11671). Catalysed by 3-oxoacyl-[acyl-carrier protein] reductase: Thebr_1316, Thebr_2237; [acyl-carrier-protein] S-malonyltransferase: Thebr_1317.
